One subsystem of AGORA2 Facklamia hominis CCUG 36813, a genome-scale metabolic model of Facklamia hominis CCUG 36813, version 2.01: 71 reactions and 4 genes.

1. 3-oxoacyl-[acyl-carrier-protein] reductase (n-C10:0), EC 1.1.1.100
   3-Oxodecanoyl-[acyl-carrier protein] + proton + Nicotinamide adenine dinucleotide phosphate - reduced <-> (R)-3-Hydroxydecanoyl-[acyl-carrier protein] + Nicotinamide adenine dinucleotide phosphate  (cytosol)
   Genes: HMPREF9706_RS03755
   MetaNetX MNXR68183

2. 10-methyl-3-oxo-undecanoyl-ACPNADP+ oxidoreductase, EC 1.1.1.100
   10-methyl-3-oxo-undecanoyl-ACP + proton + Nicotinamide adenine dinucleotide phosphate - reduced <-> 10-methyl-3-hydroxy-undecanoyl-ACP + Nicotinamide adenine dinucleotide phosphate  (cytosol)
   Genes: HMPREF9706_RS03755
   MetaNetX MNXR27696

3. 3-oxoacyl-[acyl-carrier-protein] reductase (n-C12:0), EC 1.1.1.100
   3-Oxododecanoyl-[acyl-carrier protein] + proton + Nicotinamide adenine dinucleotide phosphate - reduced <-> (R)-3-Hydroxydodecanoyl-[acyl-carrier protein] + Nicotinamide adenine dinucleotide phosphate  (cytosol)
   Genes: HMPREF9706_RS03755
   MetaNetX MNXR68184

4. 12-methyl-3-oxo-tridecanoyl-ACPNADP+ oxidoreductase, EC 1.1.1.100
   12-methyl-3-oxo-tridecanoyl-ACP + proton + Nicotinamide adenine dinucleotide phosphate - reduced <-> 12-methyl-3-hydroxy-tridecanoyl-ACP + Nicotinamide adenine dinucleotide phosphate  (cytosol)
   Genes: HMPREF9706_RS03755
   MetaNetX MNXR27700

5. 3-oxoacyl-[acyl-carrier-protein] reductase (n-C14:0), EC 1.1.1.100
   3-Oxotetradecanoyl-[acyl-carrier protein] + proton + Nicotinamide adenine dinucleotide phosphate - reduced <-> (R)-3-Hydroxytetradecanoyl-[acyl-carrier protein] + Nicotinamide adenine dinucleotide phosphate  (cytosol)
   Genes: HMPREF9706_RS03755
   MetaNetX MNXR68185

6. 14-methyl-3-oxo-pentadecanoyl-ACPNADP+ oxidoreductase, EC 1.1.1.100
   14-methyl-3-oxo-pentadecanoyl-ACP + proton + Nicotinamide adenine dinucleotide phosphate - reduced <-> 14-methyl-3-hydroxy-pentadecanoyl-ACP + Nicotinamide adenine dinucleotide phosphate  (cytosol)
   Genes: HMPREF9706_RS03755
   MetaNetX MNXR27704

7. 3-oxoacyl-[acyl-carrier-protein] reductase (n-C16:0), EC 1.1.1.100
   3-Oxohexadecanoyl-[acyl-carrier protein] + proton + Nicotinamide adenine dinucleotide phosphate - reduced <-> R-3-hydroxypalmitoyl-[acyl-carrier protein] + Nicotinamide adenine dinucleotide phosphate  (cytosol)
   Genes: HMPREF9706_RS03755
   MetaNetX MNXR68186

8. 3-oxoacyl-[acyl-carrier-protein] reductase (n-C18:0), EC 1.1.1.100
   3-Oxooctadecanoyl-[acyl-carrier protein] + proton + Nicotinamide adenine dinucleotide phosphate - reduced <-> (R)-3-Hydroxyoctadecanoyl-[acyl-carrier protein] + Nicotinamide adenine dinucleotide phosphate  (cytosol)
   Genes: HMPREF9706_RS03755
   MetaNetX MNXR27735

9. 3-oxoacyl-[acyl-carrier-protein] reductase (n-C4:0), EC 1.1.1.100
   Acetoacetyl-ACP + proton + Nicotinamide adenine dinucleotide phosphate - reduced <-> (3R)-3-Hydroxyacyl-[acyl-carrier protein] + Nicotinamide adenine dinucleotide phosphate  (cytosol)
   Genes: HMPREF9706_RS03755
   MetaNetX MNXR74285

10. 4-methyl-3-oxo-pentanoyl-ACPNADP+ oxidoreductase, EC 1.1.1.100
   4-methyl-3-oxo-pentanoyl-ACP + proton + Nicotinamide adenine dinucleotide phosphate - reduced <-> 4-methyl-3-hydroxy-pentanoyl-ACP + Nicotinamide adenine dinucleotide phosphate  (cytosol)
   Genes: HMPREF9706_RS03755
   MetaNetX MNXR27684

11. 3-oxoacyl-[acyl-carrier-protein] reductase (n-C6:0), EC 1.1.1.100
   3-Oxohexanoyl-[acyl-carrier protein] + proton + Nicotinamide adenine dinucleotide phosphate - reduced <-> (R)-3-Hydroxyhexanoyl-[acyl-carrier protein] + Nicotinamide adenine dinucleotide phosphate  (cytosol)
   Genes: HMPREF9706_RS03755
   MetaNetX MNXR68190

12. 6-methyl-3-oxo-heptanoyl-ACPNADP+ oxidoreductase, EC 1.1.1.100
   6-methyl-3-oxo-heptanoyl-ACP + proton + Nicotinamide adenine dinucleotide phosphate - reduced <-> 6-methyl-3-hydroxy-heptanoyl-ACP + Nicotinamide adenine dinucleotide phosphate  (cytosol)
   Genes: HMPREF9706_RS03755
   MetaNetX MNXR27688

13. 3-oxoacyl-[acyl-carrier-protein] reductase (n-C8:0), EC 1.1.1.100
   3-Oxooctanoyl-[acyl-carrier protein] + proton + Nicotinamide adenine dinucleotide phosphate - reduced <-> (R)-3-Hydroxyoctanoyl-[acyl-carrier protein] + Nicotinamide adenine dinucleotide phosphate  (cytosol)
   Genes: HMPREF9706_RS03755
   MetaNetX MNXR68191

14. 8-methyl-3-oxo-nonanoyl-ACPNADP+ oxidoreductase, EC 1.1.1.100
   8-methyl-3-oxo-nonanoyl-ACP + proton + Nicotinamide adenine dinucleotide phosphate - reduced <-> 8-methyl-3-hydroxy-nonanoyl-ACP + Nicotinamide adenine dinucleotide phosphate  (cytosol)
   Genes: HMPREF9706_RS03755
   MetaNetX MNXR27692

15. 3-methylbutanoyl-ACPmalonyl-[acyl-carrier-protein] C-acyltransferase (decarboxylating), EC 2.3.1.41
   3-methylbutanoyl-ACP,isovaleryl-ACP + proton + Malonyl-[acyl-carrier protein] -> 5-methyl-3-oxo-hexanoyl-ACP + acyl carrier protein + Carbon dioxide  (cytosol)
   MetaNetX MNXR47561

16. 5-methyl-3-oxo-hexanoyl-ACPNADP+ oxidoreductase, EC 1.1.1.100
   5-methyl-3-oxo-hexanoyl-ACP + proton + Nicotinamide adenine dinucleotide phosphate - reduced <-> 5-methyl-3-hydroxy-hexanoyl-ACP + Nicotinamide adenine dinucleotide phosphate  (cytosol)
   Genes: HMPREF9706_RS03755
   MetaNetX MNXR27659

17. 5-methyl-3-hydroxy-hexanoyl-ACP hydro-lyase, EC 4.2.1.59
   5-methyl-3-hydroxy-hexanoyl-ACP -> 5-methyl-trans-hex-2-enoyl-ACP + Water  (cytosol)
   MetaNetX MNXR27660

18. 5mthex2eACP[c][e]:nad[c]P+ oxidoreductase (A-specific), EC 1.3.1.10
   5-methyl-trans-hex-2-enoyl-ACP + proton + Nicotinamide adenine dinucleotide phosphate - reduced -> 5-methyl-hexanoyl-ACP + Nicotinamide adenine dinucleotide phosphate  (cytosol)
   MetaNetX MNXR27661

19. 5-methyl-hexanoyl-ACPmalonyl-[acyl-carrier-protein] C-acyltransferase (decarboxylating), EC 2.3.1.41
   5-methyl-hexanoyl-ACP + proton + Malonyl-[acyl-carrier protein] -> 7-methyl-3-oxo-octanoyl-ACP + acyl carrier protein + Carbon dioxide  (cytosol)
   MetaNetX MNXR47562

20. 7-methyl-3-oxo-octanoyl-ACPNADP+ oxidoreductase, EC 1.1.1.100
   7-methyl-3-oxo-octanoyl-ACP + proton + Nicotinamide adenine dinucleotide phosphate - reduced <-> 7-methyl-3-hydroxy-octanoyl-ACP + Nicotinamide adenine dinucleotide phosphate  (cytosol)
   Genes: HMPREF9706_RS03755
   MetaNetX MNXR27663

21. 7-methyl-3-hydroxy-octanoyl-ACP hydro-lyase, EC 4.2.1.59
   7-methyl-3-hydroxy-octanoyl-ACP -> 7-methyl-trans-oct-2-enoyl-ACP + Water  (cytosol)
   MetaNetX MNXR27664

22. 7mtoct2eACP[c][e]:nad[c]P+ oxidoreductase (A-specific), EC 1.3.1.10
   7-methyl-trans-oct-2-enoyl-ACP + proton + Nicotinamide adenine dinucleotide phosphate - reduced -> 7-methyl-octanoyl-ACP + Nicotinamide adenine dinucleotide phosphate  (cytosol)
   MetaNetX MNXR27665

23. 7-methyl-octanoyl-ACPmalonyl-[acyl-carrier-protein] C-acyltransferase (decarboxylating), EC 2.3.1.41
   7-methyl-octanoyl-ACP + proton + Malonyl-[acyl-carrier protein] -> 9-methyl-3-oxo-decanoyl-ACP + acyl carrier protein + Carbon dioxide  (cytosol)
   MetaNetX MNXR47563

24. 9-methyl-3-oxo-decanoyl-ACPNADP+ oxidoreductase, EC 1.1.1.100
   9-methyl-3-oxo-decanoyl-ACP + proton + Nicotinamide adenine dinucleotide phosphate - reduced <-> 9-methyl-3-hydroxy-decanoyl-ACP + Nicotinamide adenine dinucleotide phosphate  (cytosol)
   Genes: HMPREF9706_RS03755
   MetaNetX MNXR27667

25. 9-methyl-3-hydroxy-decanoyl-ACP hydro-lyase, EC 4.2.1.59
   9-methyl-3-hydroxy-decanoyl-ACP -> 9-methyl-trans-dec-2-enoyl-ACP + Water  (cytosol)
   MetaNetX MNXR27668

26. 9mtdec2eACP[c][e]:nad[c]P+ oxidoreductase (A-specific, EC 1.3.1.10
   9-methyl-trans-dec-2-enoyl-ACP + proton + Nicotinamide adenine dinucleotide phosphate - reduced -> 9-methyl-decanoyl-ACP + Nicotinamide adenine dinucleotide phosphate  (cytosol)
   MetaNetX MNXR27669

27. 9-methyl-decanoyl-ACPmalonyl-[acyl-carrier-protein] C-acyltransferase (decarboxylating), EC 2.3.1.41
   9-methyl-decanoyl-ACP + proton + Malonyl-[acyl-carrier protein] -> 11-methyl-3-oxo-dodecanoyl-ACP + acyl carrier protein + Carbon dioxide  (cytosol)
   MetaNetX MNXR47564

28. 11-methyl-3-oxo-dodecanoyl-ACPNADP+ oxidoreductase, EC 1.1.1.100
   11-methyl-3-oxo-dodecanoyl-ACP + proton + Nicotinamide adenine dinucleotide phosphate - reduced <-> 11-methyl-3-hydroxy-dodecanoyl-ACP + Nicotinamide adenine dinucleotide phosphate  (cytosol)
   Genes: HMPREF9706_RS03755
   MetaNetX MNXR27671

29. 11-methyl-3-hydroxy-dodecanoyl-ACP hydro-lyase, EC 4.2.1.59
   11-methyl-3-hydroxy-dodecanoyl-ACP -> 11-methyl-trans-dodec-2-enoyl-ACP + Water  (cytosol)
   MetaNetX MNXR27672

30. 11mtddec2eACP[c][e]:nad[c]P+ oxidoreductase (A-specific), EC 1.3.1.10
   11-methyl-trans-dodec-2-enoyl-ACP + proton + Nicotinamide adenine dinucleotide phosphate - reduced -> 11-methyl-dodecanoyl-ACP + Nicotinamide adenine dinucleotide phosphate  (cytosol)
   MetaNetX MNXR27673

31. 11-methyl-dodecanoyl-ACPmalonyl-[acyl-carrier-protein] C-acyltransferase (decarboxylating), EC 2.3.1.41
   11-methyl-dodecanoyl-ACP + proton + Malonyl-[acyl-carrier protein] -> 13-methyl-3-oxo-tetra-decanoyl-ACP + acyl carrier protein + Carbon dioxide  (cytosol)
   MetaNetX MNXR47565

32. 13-methyl-3-oxo-tetra-decanoyl-ACPNADP+ oxidoreductase, EC 1.1.1.100
   13-methyl-3-oxo-tetra-decanoyl-ACP + proton + Nicotinamide adenine dinucleotide phosphate - reduced <-> 13-methyl-3-hydroxy-tetra-decanoyl-ACP + Nicotinamide adenine dinucleotide phosphate  (cytosol)
   Genes: HMPREF9706_RS03755
   MetaNetX MNXR27675

33. 13-methyl-3-hydroxy-tetra-decanoyl-ACP hydro-lyase, EC 4.2.1.59
   13-methyl-3-hydroxy-tetra-decanoyl-ACP -> 13-methyl-trans-tetra-dec-2-enoyl-ACP + Water  (cytosol)
   MetaNetX MNXR27676

34. 13mtmrs2eACP[c][e]:nad[c]P+ oxidoreductase (A-specific), EC 1.3.1.10
   13-methyl-trans-tetra-dec-2-enoyl-ACP + proton + Nicotinamide adenine dinucleotide phosphate - reduced -> 13-methyl-tetra-decanoyl-ACP + Nicotinamide adenine dinucleotide phosphate  (cytosol)
   MetaNetX MNXR27677

35. 13-methyl-tetra-decanoyl-ACPmalonyl-[acyl-carrier-protein] C-acyltransferase (decarboxylating), EC 2.3.1.41
   13-methyl-tetra-decanoyl-ACP + proton + Malonyl-[acyl-carrier protein] -> 15-methyl-3-oxo-hexa-decanoyl-ACP + acyl carrier protein + Carbon dioxide  (cytosol)
   MetaNetX MNXR47566

36. 15-methyl-3-oxo-hexa-decanoyl-ACPNADP+ oxidoreductase, EC 1.1.1.100
   15-methyl-3-oxo-hexa-decanoyl-ACP + proton + Nicotinamide adenine dinucleotide phosphate - reduced <-> 15-methyl-3-hydroxy-hexa-decanoyl-ACP + Nicotinamide adenine dinucleotide phosphate  (cytosol)
   Genes: HMPREF9706_RS03755
   MetaNetX MNXR27679

37. 15-methyl-3-hydroxy-hexa-decanoyl-ACP hydro-lyase, EC 4.2.1.59
   15-methyl-3-hydroxy-hexa-decanoyl-ACP -> 15-methyl-trans-hexa-dec-2-enoyl-ACP + Water  (cytosol)
   MetaNetX MNXR27680

38. 15mtpalm2eACP[c][e]:nad[c]P+ oxidoreductase (A-specific), EC 1.3.1.10
   15-methyl-trans-hexa-dec-2-enoyl-ACP + proton + Nicotinamide adenine dinucleotide phosphate - reduced -> 15-methyl-hexa-decanoyl-ACP + Nicotinamide adenine dinucleotide phosphate  (cytosol)
   MetaNetX MNXR27681

39. acyl-[acyl-carrier-protein] synthetase  (n-C14:1), EC 6.2.1.20
   acyl carrier protein + ATP + tetradecenoate (n-C14:1) -> AMP + Diphosphate + cis-tetradec-7-enoyl-[acyl-carrier protein] (n-C14:1)  (cytosol)
   Genes: acpP [HMPREF9706_RS00995]

40. acyl-[acyl-carrier-protein] synthetase  (n-C16:1)
   acyl carrier protein + ATP + Hexadecenoate (n-C16:1) -> AMP + cis-hexadec-9-enoyl-[acyl-carrier protein] (n-C16:1) + Diphosphate  (cytosol)
   Genes: acpP [HMPREF9706_RS00995]

41. acyl-[acyl-carrier-protein] synthetase  (n-C12:0), EC 6.2.1.20
   acyl carrier protein + ATP + laurate -> AMP + Dodecanoyl-ACP (n-C12:0ACP) + Diphosphate  (cytosol)
   Genes: acpP [HMPREF9706_RS00995]
   MetaNetX MNXR54932

42. acyl-[acyl-carrier-protein] synthetase  (n-C10:0), EC 6.2.1.20
   acyl carrier protein + ATP + Decanoate (n-C10:0) -> AMP + Decanoyl-ACP (n-C10:0ACP) + Diphosphate  (cytosol)
   Genes: acpP [HMPREF9706_RS00995]

43. 4-methyl-3-oxo-hexanoyl-ACPmalonyl-[acyl-carrier-protein] C-acyltransferase (decarboxylating), EC 2.3.1.41
   2-methylbutanoyl-ACP,2-methylbutyryl-ACP + proton + Malonyl-[acyl-carrier protein] -> 4-methyl-3-oxo-hexanoyl-ACP + acyl carrier protein + Carbon dioxide  (cytosol)
   MetaNetX MNXR47554

44. 4-methyl-3-oxo-hexanoyl-ACPNADP+ oxidoreductase, EC 1.1.1.100
   4-methyl-3-oxo-hexanoyl-ACP + proton + Nicotinamide adenine dinucleotide phosphate - reduced <-> 4-methyl-3-hydroxy-hexanoyl-ACP + Nicotinamide adenine dinucleotide phosphate  (cytosol)
   Genes: HMPREF9706_RS03755
   MetaNetX MNXR27634

45. 4-methyl-3-hydroxy-hexanoyl-ACP hydro-lyase, EC 4.2.1.59
   4-methyl-3-hydroxy-hexanoyl-ACP -> 4-methyl-trans-hex-2-enoyl-ACP + Water  (cytosol)
   MetaNetX MNXR27635

46. 4mthex2eACP[c][e]:nad[c]P+ oxidoreductase (A-specific), EC 1.3.1.10
   4-methyl-trans-hex-2-enoyl-ACP + proton + Nicotinamide adenine dinucleotide phosphate - reduced -> 4-methyl-hexanoyl-ACP + Nicotinamide adenine dinucleotide phosphate  (cytosol)
   MetaNetX MNXR27636

47. 4-methyl-hexanoyl-ACPmalonyl-[acyl-carrier-protein] C-acyltransferase (decarboxylating), EC 2.3.1.41
   4-methyl-hexanoyl-ACP + proton + Malonyl-[acyl-carrier protein] -> 6-methyl-3-oxo-octanoyl-ACP + acyl carrier protein + Carbon dioxide  (cytosol)
   MetaNetX MNXR47555

48. 6-methyl-3-oxo-octanoyl-ACPNADP+ oxidoreductase, EC 1.1.1.100
   6-methyl-3-oxo-octanoyl-ACP + proton + Nicotinamide adenine dinucleotide phosphate - reduced <-> 6-methyl-3-hydroxy-octanoyl-ACP + Nicotinamide adenine dinucleotide phosphate  (cytosol)
   Genes: HMPREF9706_RS03755
   MetaNetX MNXR27638

49. 6-methyl-3-hydroxy-octanoyl-ACP hydro-lyase, EC 4.2.1.59
   6-methyl-3-hydroxy-octanoyl-ACP -> 6-methyl-trans-oct-2-enoyl-ACP + Water  (cytosol)
   MetaNetX MNXR27639

50. 6mtoct2eACP[c][e]:nad[c]P+ oxidoreductase (A-specific), EC 1.3.1.10
   6-methyl-trans-oct-2-enoyl-ACP + proton + Nicotinamide adenine dinucleotide phosphate - reduced -> 6-methyl-octanoyl-ACP + Nicotinamide adenine dinucleotide phosphate  (cytosol)
   MetaNetX MNXR27640

51. 6-methyl-octanoyl-ACPmalonyl-[acyl-carrier-protein] C-acyltransferase (decarboxylating), EC 2.3.1.41
   6-methyl-octanoyl-ACP + proton + Malonyl-[acyl-carrier protein] -> 8-methyl-3-oxo-decanoyl-ACP + acyl carrier protein + Carbon dioxide  (cytosol)
   MetaNetX MNXR47556

52. 8-methyl-3-oxo-decanoyl-ACPNADP+ oxidoreductase, EC 1.1.1.100
   8-methyl-3-oxo-decanoyl-ACP + proton + Nicotinamide adenine dinucleotide phosphate - reduced <-> 8-methyl-3-hydroxy-decanoyl-ACP + Nicotinamide adenine dinucleotide phosphate  (cytosol)
   Genes: HMPREF9706_RS03755
   MetaNetX MNXR27642

53. 8-methyl-3-hydroxy-decanoyl-ACP hydro-lyase, EC 4.2.1.59
   8-methyl-3-hydroxy-decanoyl-ACP -> 8-methyl-trans-dec-2-enoyl-ACP + Water  (cytosol)
   MetaNetX MNXR27643

54. 8mtdec2eACP[c][e]:nad[c]P+ oxidoreductase (A-specific), EC 1.3.1.10
   8-methyl-trans-dec-2-enoyl-ACP + proton + Nicotinamide adenine dinucleotide phosphate - reduced -> 8-methyl-decanoyl-ACP + Nicotinamide adenine dinucleotide phosphate  (cytosol)
   MetaNetX MNXR27644

55. 8-methyl-decanoyl-ACPmalonyl-[acyl-carrier-protein] C-acyltransferase (decarboxylating), EC 2.3.1.41
   8-methyl-decanoyl-ACP + proton + Malonyl-[acyl-carrier protein] -> 10-methyl-3-oxo-dodecanoyl-ACP + acyl carrier protein + Carbon dioxide  (cytosol)
   MetaNetX MNXR47557

56. 10-methyl-3-oxo-dodecanoyl-ACPNADP+ oxidoreductase, EC 1.1.1.100
   10-methyl-3-oxo-dodecanoyl-ACP + proton + Nicotinamide adenine dinucleotide phosphate - reduced <-> 10-methyl-3-hydroxy-dodecanoyl-ACP + Nicotinamide adenine dinucleotide phosphate  (cytosol)
   Genes: HMPREF9706_RS03755
   MetaNetX MNXR27646

57. 10-methyl-3-hydroxy-dodecanoyl-ACP hydro-lyase, EC 4.2.1.59
   10-methyl-3-hydroxy-dodecanoyl-ACP -> 10-methyl-trans-dodec-2-enoyl-ACP + Water  (cytosol)
   MetaNetX MNXR27647

58. 10mtddec2eACP[c][e]:nad[c]P+ oxidoreductase (A-specific), EC 1.3.1.10
   10-methyl-trans-dodec-2-enoyl-ACP + proton + Nicotinamide adenine dinucleotide phosphate - reduced -> 10-methyl-dodecanoyl-ACP + Nicotinamide adenine dinucleotide phosphate  (cytosol)
   MetaNetX MNXR27648

59. 10-methyl-dodecanoyl-ACPmalonyl-[acyl-carrier-protein] C-acyltransferase (decarboxylating), EC 2.3.1.41
   10-methyl-dodecanoyl-ACP + proton + Malonyl-[acyl-carrier protein] -> 12-methyl-3-oxo-tetra-decanoyl-ACP + acyl carrier protein + Carbon dioxide  (cytosol)
   MetaNetX MNXR47558

60. 12-methyl-3-oxo-tetra-decanoyl-ACPNADP+ oxidoreductase, EC 1.1.1.100
   12-methyl-3-oxo-tetra-decanoyl-ACP + proton + Nicotinamide adenine dinucleotide phosphate - reduced <-> 12-methyl-3-hydroxy-tetra-decanoyl-ACP + Nicotinamide adenine dinucleotide phosphate  (cytosol)
   Genes: HMPREF9706_RS03755
   MetaNetX MNXR27650

61. 12-methyl-3-hydroxy-tetra-decanoyl-ACP hydro-lyase, EC 4.2.1.59
   12-methyl-3-hydroxy-tetra-decanoyl-ACP -> 12-methyl-trans-tetra-dec-2-enoyl-ACP + Water  (cytosol)
   MetaNetX MNXR27651

62. 12mtmrs2eACP[c][e]:nad[c]P+ oxidoreductase (A-specific), EC 1.3.1.10
   12-methyl-trans-tetra-dec-2-enoyl-ACP + proton + Nicotinamide adenine dinucleotide phosphate - reduced -> 12-methyl-tetra-decanoyl-ACP + Nicotinamide adenine dinucleotide phosphate  (cytosol)
   MetaNetX MNXR27652

63. 12-methyl-tetra-decanoyl-ACPmalonyl-[acyl-carrier-protein] C-acyltransferase (decarboxylating), EC 2.3.1.41
   12-methyl-tetra-decanoyl-ACP + proton + Malonyl-[acyl-carrier protein] -> 14-methyl-3-oxo-hexa-decanoyl-ACP + acyl carrier protein + Carbon dioxide  (cytosol)
   MetaNetX MNXR47559

64. 14-methyl-3-oxo-hexa-decanoyl-ACPNADP+ oxidoreductase, EC 1.1.1.100
   14-methyl-3-oxo-hexa-decanoyl-ACP + proton + Nicotinamide adenine dinucleotide phosphate - reduced <-> 14-methyl-3-hydroxy-hexa-decanoyl-ACP + Nicotinamide adenine dinucleotide phosphate  (cytosol)
   Genes: HMPREF9706_RS03755
   MetaNetX MNXR27654

65. 14-methyl-3-hydroxy-hexa-decanoyl-ACP hydro-lyase, EC 4.2.1.59
   14-methyl-3-hydroxy-hexa-decanoyl-ACP -> 14-methyl-trans-hexa-dec-2-enoyl-ACP + Water  (cytosol)
   MetaNetX MNXR27655

66. 14mtpalm2eACP[c][e]:nad[c]P+ oxidoreductase (A-specific), EC 1.3.1.10
   14-methyl-trans-hexa-dec-2-enoyl-ACP + proton + Nicotinamide adenine dinucleotide phosphate - reduced -> 14-methyl-hexa-decanoyl-ACP + Nicotinamide adenine dinucleotide phosphate  (cytosol)
   MetaNetX MNXR27656

67. acyl-CoA dehydrogenase (octanoyl-CoA), reversed, EC 1.3.8.7, 1.3.8.8
   proton + Nicotinamide adenine dinucleotide - reduced + trans-Oct-2-enoyl-CoA -> Nicotinamide adenine dinucleotide + Octanoyl-CoA (n-C8:0CoA)  (cytosol)
   Genes: HMPREF9706_RS07160 or HMPREF9706_RS07210
   MetaNetX MNXR415

68. acyl-CoA dehydrogenase (decanoyl-CoA), reversed, EC 1.3.8.7, 1.3.8.8
   trans-Dec-2-enoyl-CoA + proton + Nicotinamide adenine dinucleotide - reduced -> Decanoyl-CoA (n-C10:0CoA) + Nicotinamide adenine dinucleotide  (cytosol)
   Genes: HMPREF9706_RS07210 or HMPREF9706_RS07160
   MetaNetX MNXR417

69. acyl-CoA dehydrogenase (dodecanoyl-CoA), reversed, EC 1.3.8.7, 1.3.8.8
   trans-Dodec-2-enoyl-CoA + proton + Nicotinamide adenine dinucleotide - reduced -> Dodecanoyl-CoA (n-C12:0CoA) + Nicotinamide adenine dinucleotide  (cytosol)
   Genes: HMPREF9706_RS07210 or HMPREF9706_RS07160
   MetaNetX MNXR419

70. acyl-CoA dehydrogenase (tetradecanoyl-CoA), reversed, EC 1.3.8.7, 1.3.8.8
   proton + Nicotinamide adenine dinucleotide - reduced + trans-Tetradec-2-enoyl-CoA -> Nicotinamide adenine dinucleotide + Tetradecanoyl-CoA (n-C14:0CoA)  (cytosol)
   Genes: HMPREF9706_RS07210 or HMPREF9706_RS07160
   MetaNetX MNXR421

71. acyl-CoA dehydrogenase (hexadecanoyl-CoA), irreversible, EC 1.3.8.7, 1.3.8.8
   proton + trans-Hexadec-2-enoyl-CoA + Nicotinamide adenine dinucleotide - reduced -> Nicotinamide adenine dinucleotide + Palmitoyl-CoA (n-C16:0CoA)  (cytosol)
   Genes: HMPREF9706_RS07210 or HMPREF9706_RS07160
   MetaNetX MNXR423

Genes: HMPREF9706_RS03755, acpP, HMPREF9706_RS07160, HMPREF9706_RS07210

Subsystem: Fatty acid synthesis